4 hydroxyphenylacetate catabolism in Eubacterium dolichum DSM 3991
Subsystem of EMBL GEMs Eubacterium dolichum DSM 3991, a genome-scale metabolic model of Eubacterium dolichum DSM 3991. It holds 7 reactions and 2 genes.
The model file names no subsystems; reactions are grouped by the subsystem or pathway that their identifiers have in BiGG, VMH, KEGG or MetaCyc, so a group may be only a fragment of its pathway.

- FADH2 + O2 + 4-Hydroxyphenylacetate → FAD + H2O + 3-4-Dihydroxyphenylacetate in the cytosol. 4 hydroxyphenylacetate 3 monooxygenase FADH2 (EC 1.14.14.9), no gene assigned.
- O2 + 3-4-Dihydroxyphenylacetate → H+ + 2-Hydroxy-5-carboxymethylmuconate-Semialdehyde in the cytosol. 3 4 dihydroxyphenylacetate 2 3 dioxygenase (EC 1.13.11.15), no gene assigned.
- H2O + NAD+ + 2-Hydroxy-5-carboxymethylmuconate-Semialdehyde → 2 H+ + NADH + 5-Carboxymethyl-2-hydroxymuconate in the cytosol. 4 carboxy 2 hydroxymuconate 6 semialdehyde dehydrogenase (EC 1.2.1.60), encoded by EUBDOL_RS03345.
- 5-Carboxymethyl-2-hydroxymuconate → 5-Carboxy-2-oxohept-3-enedioate in the cytosol. 5 carboxymethyl 2 hydroxymuconate delta isomerase (EC 5.3.3.10), no gene assigned.
- H+ + 5-Carboxy-2-oxohept-3-enedioate → CO2 + 2-Hydroxyhepta-2-4-dienedioate in the cytosol. 5 carboxy 2 oxohept 3 enedioate decarboxylation, encoded by EUBDOL_RS09325.
- H2O + 2-Hydroxyhepta-2-4-dienedioate → 4-Hydroxy-2-ketopimelate in the cytosol. 2hh24dd hydratase, no gene assigned.
- 4-Hydroxy-2-ketopimelate → Pyruvate + Succinic semialdehyde in the cytosol. 4h2kpi Lyase (EC 4.1.2.52), no gene assigned.